Lysine degradation in Lactiplantibacillus plantarum
Subsystem of Lactobacillus plantarum strain Nizo3892 (Tjmoutinho/Lactobacillus), a genome-scale metabolic model of Lactiplantibacillus plantarum. It holds 3 reactions and 3 genes.
The model file names no subsystems; reactions are grouped by the subsystem or pathway that their identifiers have in BiGG, VMH, KEGG or MetaCyc, so a group may be only a fragment of its pathway.

- L-3-Aminobutyryl-CoA <-> NH3 + H+ + Crotonyl-CoA in the cytosol. L-3-Aminobutyryl-CoA ammonia-lyase (EC 4.3.1.14), encoded by 1590_._225_._peg_._1618 or 1590_._225_._peg_._1619.
- 2-Oxo-6-aminocaproate -> H2O + H+ + delta1-Piperideine-2-carboxylate in the cytosol. 6-Amino-2-oxohexanoate cyclation, no gene assigned.
- H2O + NADP + Lysopine <-> NADPH + Pyruvate + L-Lysine + H+ in the cytosol. N2-(D-1-carboxylethyl)-L-lysine:NADP+ oxidoreductase (L-lysine-forming) (EC 1.5.1.16), encoded by 1590_._225_._peg_._2732.

Genes: 1590_._225_._peg_._1618, 1590_._225_._peg_._1619, 1590_._225_._peg_._2732